De Novo Triacylglycerol Biosynthesis TG(18:1(11Z)/20:3(5Z,8Z,11Z)/22:1(13Z)) (SMP0090296, PW091316)

Organism: Rattus norvegicus
Category: Metabolic

Reactions and transport:
1. NADH + Dihydroxyacetone phosphate + Hydrogen Ion => NAD + Glycerol 3-phosphate; enzyme: Glycerol-3-phosphate dehydrogenase [NAD(+)], cytoplasmic (Gpd1l)
2. Glycerol 3-phosphate + cis-Vaccenoyl-CoA => Coenzyme A + LPA(18:1(11Z)/0:0); enzyme: Glycerol-3-phosphate acyltransferase 2, mitochondrial (Gpat2)
3. Transport: LPA(18:1(11Z)/0:0) [Mitochondrial Outer Membrane] => LPA(18:1(11Z)/0:0) [Endoplasmic Reticulum Membrane]
4. Meadoyl-CoA + LPA(18:1(11Z)/0:0) => Coenzyme A + PA(18:1(11Z)/20:3(5Z,8Z,11Z)); enzyme: 1-acylglycerol-3-phosphate O-acyltransferase 1
5. Water + PA(18:1(11Z)/20:3(5Z,8Z,11Z)) => DG(18:1(11Z)/20:3(5Z,8Z,11Z)/0:0) + Phosphate; enzyme: Lipin 2
6. DG(18:1(11Z)/20:3(5Z,8Z,11Z)/0:0) + Erucoyl-CoA => Coenzyme A + TG(18:1(11Z)/20:3(5Z,8Z,11Z)/22:1(13Z)); enzyme: Diacylglycerol O-acyltransferase (Dgat1)

Linked pathways:
Glycolysis via Dihydroxyacetone phosphate

Proteins:
Glycerol-3-phosphate dehydrogenase [NAD(+)] (Gpd1l, D3ZAP9); Glycerol-3-phosphate acyltransferase 2, mitochondrial (Gpat2, D3ZI76); 1-acylglycerol-3-phosphate O-acyltransferase 1; Lipin 2; Diacylglycerol O-acyltransferase 1 (Dgat1, Q9ERM3)

Metabolites:
Coenzyme A; DG(18:1(11Z)/20:3(5Z,8Z,11Z)/0:0); Dihydroxyacetone phosphate; Erucoyl-CoA; Glycerol 3-phosphate; Hydrogen Ion; LPA(18:1(11Z)/0:0); Meadoyl-CoA; NAD; NADH; PA(18:1(11Z)/20:3(5Z,8Z,11Z)); Phosphate; TG(18:1(11Z)/20:3(5Z,8Z,11Z)/22:1(13Z)); Water; cis-Vaccenoyl-CoA

Description:
A triglyceride (TG, triacylglycerol, TAG, or triacylglyceride) is an ester derived from glycerol and three fatty acids. Triglycerides are the main constituents of body fat in humans and other animals, as well as vegetable fat. They are also present in the blood to enable the bidirectional transference of adipose fat and blood glucose from the liver, and are a major component of human skin oils (Wikipedia). De novo biosynthesis of triglycerides is also known as the phosphatidic acid pathway, and it is mainly associated with the liver and adipose tissue. All membrane-localized enzymes are coloured dark green in the image. First, dihydroxyacetone phosphate (or glycerone phosphate) from glycolysis is used by the cytosolic enzyme glycerol-3-phosphate dehydrogenase [NAD(+)] to synthesize sn-glycerol 3-phosphate. Second, the mitochondrial outer membrane enzyme glycerol-3-phosphate acyltransferase esterifies an acyl-group to the sn-1 position of sn-glycerol 3-phosphate to form 1-acyl-sn-glycerol 3-phosphate (lysophosphatidic acid or LPA). The next three steps are localized to the endoplasmic reticulum membrane. The enzyme 1-acyl-sn-glycerol-3-phosphate acyltransferase converts LPA into phosphatidic acid (1,2-diacyl-sn-glycerol 3-phosphate) by esterifying an acyl-group to the sn-2 position of the glycerol backbone. Next, magnesium-dependent phosphatidate phosphatase catalyzes the conversion of phosphatidic acid into diacylglycerol. Last, the enzyme diacylglycerol O-acyltransferase synthesizes triacylglycerol from diacylglycerol and a fatty acyl-CoA.